One subsystem of finalModels (diCenzo-GC/S_meliloti_pSymA_swapping), a genome-scale metabolic model of an organism or community that the file does not name: 9 reactions and 7 genes.
The model file names no subsystems; reactions are grouped by the subsystem or pathway that their identifiers have in BiGG, VMH, KEGG or MetaCyc, so a group may be only a fragment of its pathway.

1. 5-amino-6-(5-phosphoribitylamino)uracil:NADP+ 1'-oxidoreductase, EC 1.1.1.193
   NADP + 5-Amino-6--5-phosphoribitylaminouracil ⇌ H+ + NADPH + 5-Amino-6--5-phosphoribosylaminouracil  (cytosol)
   Genes: smc01772

2. GTP 7,8-8,9-dihydrolase (pyrophosphate-forming), EC 3.5.4.25
   3 H2O + GTP → H+ + PPi + Formate + 2,5-Diamino-6-(5'-phosphoribosylamino)-4-pyrimidineone  (cytosol)
   Genes: smc00008

3. 2,5-Diamino-6-hydroxy-4-(5-phosphoribosylamino)-pyrimidine, EC 3.5.4.26
   H+ + H2O + 2,5-Diamino-6-(5'-phosphoribosylamino)-4-pyrimidineone → NH3 + 5-Amino-6--5-phosphoribosylaminouracil  (cytosol)
   Genes: (smc01772 and smc01772) or smc02414

4. 3,4-Dihydroxy-2-butanone 4-phosphate synthase, EC 4.1.99.12
   D-Ribulose5-phosphate → H+ + Formate + 3-4-dihydroxy-2-butanone4-phosphate  (cytosol)
   Genes: smc00008 and smc00008

5. 6,7-Dimethyl-8-(1-D-ribityl)lumazine:6,7-dimethyl-8-(1-D-ribityl), EC 2.5.1.78
   4--1-D-Ribitylamino-5-aminouracil + 3-4-dihydroxy-2-butanone4-phosphate ⇌ H+ + 2 H2O + Phosphate + 6-7-Dimethyl-8--1-D-ribityllumazine  (cytosol)
   Genes: smc01609 or smc01777

6. 6,7-Dimethyl-8-(1-D-ribityl)lumazine:6,7-dimethyl-8-(1-D-ribityl), EC 2.5.1.9
   2 6-7-Dimethyl-8--1-D-ribityllumazine → Riboflavin + 4--1-D-Ribitylamino-5-aminouracil  (cytosol)
   Genes: smc01773

7. ATP:riboflavin 5'-phosphotransferase, EC 2.7.1.26
   ATP + Riboflavin ⇌ ADP + FMN  (cytosol)
   Genes: smc00909 and smc00909

8. ATP:FMN adenylyltransferase, EC 2.7.7.2
   ATP + FMN → PPi + FAD  (cytosol)
   Genes: smc00909 and smc00909

9. pyrimidine phosphatase, EC 3.1.3.-, 3.1.3.104
   H2O + 5-Amino-6--5-phosphoribitylaminouracil → H+ + Phosphate + 4--1-D-Ribitylamino-5-aminouracil  (cytosol)
   Genes: unknown gene

Subsystem: Riboflavin metabolism